One subsystem of KBase model GCF_000299455.1, a genome-scale metabolic model of Escherichia coli O104:H4 str. 2011C-3493: 3 reactions and 4 genes.
The model file names no subsystems; reactions are grouped by the subsystem or pathway that their identifiers have in BiGG, VMH, KEGG or MetaCyc, so a group may be only a fragment of its pathway.

1. 3-Hydroxypropionyl-CoA hydro-lyase, EC 4.2.1.116, 4.2.1.17
   3-Hydroxypropanoyl-CoA ⇌ H2O + Acrylyl-CoA  (cytosol)
   Genes: O3K_07790 and O3K_24635

2. L-aspartate 1-carboxy-lyase (beta-alanine-forming), EC 4.1.1.11, 4.1.1.15
   L-Aspartate + H+ → CO2 + beta-Alanine  (cytosol)
   Genes: O3K_20910

3. (R)-Pantoate:beta-alanine ligase (AMP-forming), EC 6.3.2.1
   ATP + beta-Alanine + Pantoate → PPi + AMP + 2 H+ + PAN  (cytosol)
   Genes: O3K_20900

Genes: O3K_07790, O3K_24635, O3K_20910, O3K_20900

Subsystem: beta-Alanine metabolism